Phenylpropanoid biosynthesis in Salmonella enterica subsp enterica serovar Newport str CVM N18486
Subsystem of AGORA2 Salmonella enterica subsp enterica serovar Newport str CVM N18486, a genome-scale metabolic model of Salmonella enterica subsp enterica serovar Newport str CVM N18486, version 2.01. It holds 4 reactions and 2 genes.

1. Coniferyl aldehyde:NADP oxidoreductase
   Coniferaldehyde + Water + Nicotinamide adenine dinucleotide phosphate ⇌ Ferulate + 2 proton + Nicotinamide adenine dinucleotide phosphate - reduced  (cytosol)
   Genes: SEEN486_RS18220 or WP_000173208.1

2. Coniferyl aldehyde:NAD oxidoreductase
   Coniferaldehyde + Water + Nicotinamide adenine dinucleotide ⇌ Ferulate + 2 proton + Nicotinamide adenine dinucleotide - reduced  (cytosol)
   Genes: WP_000173208.1 or SEEN486_RS18220

3. sinapoyl aldehyde:NADP oxidoreductase
   Water + Nicotinamide adenine dinucleotide phosphate + Sinapaldehyde ⇌ 2 proton + Nicotinamide adenine dinucleotide phosphate - reduced + Sinapate  (cytosol)
   Genes: SEEN486_RS18220 or WP_000173208.1

4. sinapoyl aldehyde:NAD oxidoreductase
   Water + Nicotinamide adenine dinucleotide + Sinapaldehyde ⇌ 2 proton + Nicotinamide adenine dinucleotide - reduced + Sinapate  (cytosol)
   Genes: WP_000173208.1 or SEEN486_RS18220